BPE_RA4 (Devlin-Moyer/macaw): Glutathione metabolism
Organism: an organism or community that the file does not name
9 reactions and 10 genes.

- NADPH + H+ + Glutathione disulfide -> NADP+ + 2 Glutathione in the system. glutathione:NADP+ oxidoreductase (EC 1.8.1.7), encoded by BP2120.
- H2O + Glutathione <-> L-Glutamate + Cys-Gly in the system. glutathione gamma-glutamylaminopeptidase (EC 3.4.19.13), encoded by BP0252 or BP2693 or BP3052 or BP3107.
- H2O + Cys-Gly <-> Glycine + L-Cysteine in the system. L-cysteinylglycine dipeptidase (EC 3.4.11.1, 3.4.11.2, 3.4.11.23, 3.4.13.-), encoded by BP2421 or BP0869.
- ATP + Glycine + gamma-L-Glutamyl-L-cysteine <-> ADP + Orthophosphate + Glutathione in the system. gamma-L-glutamyl-L-cysteine:glycine ligase (ADP-forming) (EC 6.3.2.3), encoded by BP1499.
- Glutathione + L-Amino acid -> Cys-Gly + (5-L-Glutamyl)-L-amino acid in the system. glutathione:L-amino-acid 5-glutamyltransferase (EC 2.3.2.2), encoded by BP0252 or BP2693 or BP3052 or BP3107.
- 2 H2O + ATP + Pidolic acid -> ADP + Orthophosphate + L-Glutamate in the system. 5-oxo-L-proline amidohydrolase (ATP-hydrolysing) (EC 3.5.2.9), encoded by BP1895.
- NADP+ + Isocitrate <-> NADPH + CO2 + 2-Oxoglutarate + H+ in the system. Isocitrate:NADP+ oxidoreductase (decarboxylating) (EC 1.1.1.42), encoded by BP2488.
- H2O + R-S-Glutathione -> L-Glutamate + R-S-Cysteinylglycine in the system. (5-glutamyl)-peptide:amino-acid 5-glutamyltransferase (EC 2.3.2.2), encoded by BP0252 or BP2693 or BP3052 or BP3107.
- H2O + R-S-Cysteinylglycine -> Glycine + S-Substituted L-cysteine in the system. rxn12003 (EC 3.4.11.1, 3.4.11.2, 3.4.11.23, 3.4.13.-), encoded by BP2421 or BP0869.